Nitrogen metabolism - Rickettsia rickettsii Brazil
KEGG pathway rrb00910
Organism: Rickettsia rickettsii Brazil (Prokaryotes > Bacteria > Alphaproteobacteria > Rickettsia)
Derived from the reference map by orthology, which does not show that the pathway is active here.
Class: Metabolism > Energy metabolism

The biological process of the nitrogen cycle is a complex interplay among different microorganisms catalyzing different reactions, where nitrogen is found in various oxidation states ranging from +5 in nitrate to -3 in ammonia. The core nitrogen cycle involves four reduction pathways and two oxidation pathways. Nitrogen fixation is the process of reducing atmospheric molecular nitrogen to ammonia, a biologically useful reduced form incorporated into amino acids and other vital compounds. The ability of fixing atmospheric nitrogen by the nitrogenase enzyme complex is present in restricted prokaryotes (diazotrophs). The other reduction pathways are assimilatory nitrate reduction and dissimilatory nitrate reduction both for conversion to ammonia, and denitrification. Denitrification is a respiration in which nitrate or nitrite is reduced as a terminal electron acceptor under low oxygen or anoxic conditions, producing gaseous nitrogen compounds (N2, NO and N2O) to the atmosphere. The two oxidation pathways are nitrification and anaerobic ammonium oxidation (anammox). Nitrification is the oxidation of ammonia (NH3) with oxygen into nitrite followed by the oxidation of nitrite into nitrate. The first step is performed by ammonia-oxidizing microorganisms (e.g., Nitrosomonas and Nitrosococcus) and the second step by nitrite-oxidizing microorganisms (e.g., Nitrobacter). Anammox is a biochemical process of oxidizing ammonium (NH4+) into dinitrogen gas (N2) using nitrite as an electron acceptor. It occurs in the anammoxosome, a membrane bound compartment inside the cytoplasm, of anammox bacteria (e.g., Planctomycetes).

Reactions:
  Ammonia => L-Glutamine. ATP + L-Glutamate + Ammonia <=> ADP + Orthophosphate + L-Glutamine (R00253, EC 6.3.1.2). Catalysed by glutamine synthetase: RPN_03140.
  L-Glutamate <=> Ammonia. L-Glutamate + NAD+ + H2O <=> 2-Oxoglutarate + Ammonia + NADH + H+ (R00243, EC 1.4.1.2). Catalysed by glutamate dehydrogenase: RPN_00540.
